B_wexlerae (DriesClose/Validation-PaRMMoSaHN): peptidoglycan maturation (meso-diaminopimelate containing)
Organism: an organism or community that the file does not name
5 reactions and 4 genes.

1. murein D,D-carboxypeptidase (murein5p5p) (periplasm), EC 3.4.16.4
   H2O + two linked disacharide pentapeptide murein units (uncrosslinked, middle of chain) <-> D-Alanine + two linked disacharide pentapeptide and tetrapeptide murein units (uncrosslinked, middle of chain)  (cytosol)
   Genes: KMAKEL_04465 or KMAKEL_12915 or KMAKEL_16695 or KMAKEL_20775

2. murein D,D-carboxypeptidase (murein5px4p) (periplasm), EC 3.4.16.4
   D-Alanine + two disacharide linked murein units, tetrapeptide corsslinked tetrapeptide (A2pm->D-ala) (middle of chain) -> H2O + two disacharide linked murein units, pentapeptide crosslinked tetrapeptide (A2pm->D-ala) (middle of chain)  (cytosol)
   Genes: KMAKEL_04465 or KMAKEL_12915 or KMAKEL_16695 or KMAKEL_20775

3. murein D,D-carboxypeptidase (murein5px4px4p) (periplasm), EC 3.4.16.4
   D-Alanine + three disacharide linked murein units (tetrapeptide crosslinked tetrapeptide (A2pm->D-ala) & tetrapeptide corsslinked tetrapeptide (A2pm->D-ala)) (middle of chain) -> H2O + three disacharide linked murein units (pentapeptide crosslinked tetrapeptide (A2pm->D-ala) tetrapeptide corsslinked tetrapeptide (A2pm->D-ala)) (middle of chain)  (cytosol)
   Genes: KMAKEL_04465 or KMAKEL_12915 or KMAKEL_16695 or KMAKEL_20775

4. murein D,D-carboxypeptidase (murein5p4p) (periplasm), EC 3.4.16.4
   H2O + two linked disacharide pentapeptide and tetrapeptide murein units (uncrosslinked, middle of chain) <-> D-Alanine + two linked disacharide tetrapeptide murein units (uncrosslinked, middle of chain)  (cytosol)
   Genes: KMAKEL_04465 or KMAKEL_12915 or KMAKEL_16695 or KMAKEL_20775

5. murein D,D-carboxypeptidase (murein5p3p) (periplasm), EC 3.4.16.4
   H2O + two linked disacharide pentapeptide and tripeptide murein units (uncrosslinked, middle of chain) <-> D-Alanine + two linked disacharide tetrapeptide and tripeptide murein units (uncrosslinked, middle of chain)  (cytosol)
   Genes: KMAKEL_04465 or KMAKEL_12915 or KMAKEL_16695 or KMAKEL_20775

Genes: KMAKEL_04465, KMAKEL_12915, KMAKEL_16695, KMAKEL_20775